Pathway: Starch and sucrose metabolism - Francisella tularensis subsp. holarctica FSC200
KEGG pathway fti00500
Organism: Francisella tularensis subsp. holarctica FSC200 (Prokaryotes > Bacteria > other Gammaproteobacteria > Francisella)
The steps and any description are KEGG's general ones. This genome's genes are matched to them by orthology.
Class: Metabolism > Carbohydrate metabolism

[Glycogen biosynthesis, glucose-1P => glycogen/starch (module M00854, complete in this genome)]
(1) D-Glucose 1-phosphate => UDP-glucose. UTP + D-Glucose 1-phosphate <=> Diphosphate + UDP-glucose (R00289, EC 2.7.7.9). Catalysed by UTP--glucose-1-phosphate uridylyltransferase: galU (FTS_1322).
(2) UDP-glucose => Amylose. Reaction R00292. No gene is listed for this step.
(3) From the substrate of step 1: D-Glucose 1-phosphate => ADP-glucose. ATP + D-Glucose 1-phosphate <=> Diphosphate + ADP-glucose (R00948, EC 2.7.7.27). Catalysed by glucose-1-phosphate adenylyltransferase: glgC (FTS_0487).
(4) ADP-glucose => Amylose. ADP-glucose + Amylose <=> ADP + Amylose (R02421, EC 2.4.1.21). Catalysed by starch synthase: glgA (FTS_0488).
(5) Amylose <=> Starch (R02110, EC 2.4.1.18). Catalysed by 1,4-alpha-glucan branching enzyme: glgB (FTS_0485).

[Glycogen degradation, glycogen => glucose-6P (module M00855, complete in this genome)]
(1) Starch => D-Glucose 1-phosphate. Starch + Orthophosphate <=> Amylose + D-Glucose 1-phosphate (R02111, EC 2.4.1.1). Catalysed by glycogen phosphorylase: glgP (FTS_0489); 4-alpha-glucanotransferase: malQ (FTS_0490); pullulanase: glgX (FTS_0484).
(2) D-Glucose 1-phosphate <=> D-Glucose 6-phosphate (R08639, EC 5.4.2.2). Catalysed by phosphoglucomutase: pgm (FTS_0486).

[Further reactions]
* D-Glucose => D-Glucose 6-phosphate. ATP + D-Glucose <=> ADP + D-Glucose 6-phosphate (R00299, EC 2.7.1.2). Catalysed by glucokinase: glk (FTS_0395); glucokinase: FTS_1250.
* D-Glucose 6-phosphate <=> D-Fructose 6-phosphate (R00771, EC 5.3.1.9). Catalysed by glucose-6-phosphate isomerase: pgi (FTS_1442).
* Maltose => D-Glucose + Amylose. Amylose + n D-Glucose <=> n Maltose (R05196, EC 2.4.1.25). Catalysed by 4-alpha-glucanotransferase: malQ.
* D-Fructose => D-Fructose 6-phosphate. ATP + D-Fructose <=> ADP + D-Fructose 6-phosphate (R00760, EC 2.7.1.4). Catalysed by fructokinase: cscK (FTS_1459).

[Modules complete in this genome]
* Glycogen degradation, glycogen => glucose-6P (M00855)
* Glycogen biosynthesis, glucose-1P => glycogen/starch (M00854)
